EMBL GEMs Treponema succinifaciens DSM 2489: Transport
Organism: Treponema succinifaciens DSM 2489
59 reactions and 61 genes.
The model file names no subsystems; reactions are grouped by the subsystem or pathway that their identifiers have in BiGG, VMH, KEGG or MetaCyc, so a group may be only a fragment of its pathway.

1. 2 Phosphoglycolate transport inout via proton symport
   H+ [extracellular space] + 2-Phosphoglycolate [extracellular space] <-> 2-Phosphoglycolate [cytosol] + H+ [cytosol]

2. 4 aminobenzoate extracellular to cytosol
   4-Aminobenzoate [extracellular space] <-> 4-Aminobenzoate [cytosol]

3. N acetyl D mannosamine proton symport
   N-Acetyl-D-mannosamine [extracellular space] + H+ [extracellular space] -> N-Acetyl-D-mannosamine [cytosol] + H+ [cytosol]

4. L-alanine transport via ABC system
   ATP [cytosol] + H2O [cytosol] + L-Alanine [extracellular space] -> ADP [cytosol] + L-Alanine [cytosol] + H+ [cytosol] + Phosphate [cytosol]
   Genes: TRESU_RS12395 and TRESU_RS12400 and TRESU_RS12405 and TRESU_RS12410 and TRESU_RS12390

5. L-arabinose transport via ABC system, EC 3.6.3.17
   ATP [cytosol] + H2O [cytosol] + L-Arabinose [extracellular space] -> ADP [cytosol] + L-Arabinose [cytosol] + H+ [cytosol] + Phosphate [cytosol]
   Genes: TRESU_RS00260 and TRESU_RS10230 and TRESU_RS10235

6. Beta Alanine transport in via proton symport
   Beta-Alanine [extracellular space] + H+ [extracellular space] -> Beta-Alanine [cytosol] + H+ [cytosol]

7. Cadmium transport out via ABC system, EC 3.6.3.46
   ATP [cytosol] + Cadmium [cytosol] + H2O [cytosol] -> ADP [cytosol] + H+ [cytosol] + Phosphate [cytosol] + Cadmium [extracellular space]
   Genes: WP_081454768.1

8. Cobalt transport via ABC system
   ATP [cytosol] + H2O [cytosol] + Co2+ [extracellular space] -> ADP [cytosol] + Co2+ [cytosol] + H+ [cytosol] + Phosphate [cytosol]
   Genes: TRESU_RS06605 and TRESU_RS06610 and TRESU_RS11920

9. Cytosine transport in via proton symport
   Cytosine [extracellular space] + H+ [extracellular space] -> Cytosine [cytosol] + H+ [cytosol]
   Genes: cytX

10. Copper export via ATPase, EC 3.6.3.4
   ATP [cytosol] + Cu2+ [cytosol] + H2O [cytosol] -> ADP [cytosol] + H+ [cytosol] + Phosphate [cytosol] + Cu2+ [extracellular space]
   Genes: TRESU_RS11540

11. Dodecanoate transport via proton symport
   Dodecanoate (n-C12:0) [periplasm] + H+ [periplasm] -> Dodecanoate (n-C12:0) [cytosol] + H+ [cytosol]

12. Iron (II) transport via ABC system
   ATP [cytosol] + H2O [cytosol] + Fe2+ [extracellular space] -> ADP [cytosol] + Fe2+ [cytosol] + H+ [cytosol] + Phosphate [cytosol]
   Genes: ychF or (TRESU_RS04220 and feoB)

13. Formate transport in via proton symport
   Formate [extracellular space] + H+ [extracellular space] -> Formate [cytosol] + H+ [cytosol]
   Genes: TRESU_RS02480

14. D-fructose transport via PEP:Pyr PTS
   Phosphoenolpyruvate [cytosol] + D-Fructose [extracellular space] -> D-Fructose 1-phosphate [cytosol] + Pyruvate [cytosol]
   Genes: TRESU_RS02065 or (TRESU_RS02065 and ptsP and TRESU_RS11570)

15. D-galactose transport via ABC system, EC 3.6.3.17
   ATP [cytosol] + H2O [cytosol] + D-Galactose [extracellular space] -> ADP [cytosol] + D-Galactose [cytosol] + H+ [cytosol] + Phosphate [cytosol]
   Genes: TRESU_RS06960 and TRESU_RS06965 and WP_013701549.1

16. Galactitol transport via PEP:Pyr PTS
   Phosphoenolpyruvate [cytosol] + Galactitol [extracellular space] -> Galactitol 1-phosphate [cytosol] + Pyruvate [cytosol]

17. Glucomannan transport via ABC system
   ATP [cytosol] + H2O [cytosol] + Glucomannan (n=6 repeat units, glc beta-1,4 man) [extracellular space] -> ADP [cytosol] + H+ [cytosol] + Phosphate [cytosol] + Glucomannan (n=6 repeat units, glc beta-1,4 man) [cytosol]

18. L-glutamine transport via ABC system, EC 3.6.3.21
   ATP [cytosol] + H2O [cytosol] + L-Glutamine [extracellular space] -> ADP [cytosol] + L-Glutamine [cytosol] + H+ [cytosol] + Phosphate [cytosol]
   Genes: (TRESU_RS02255 and TRESU_RS02260 and TRESU_RS02265) or (TRESU_RS10410 and TRESU_RS10420 and TRESU_RS10425 and WP_041612401.1)

19. L-glutamate transport via ABC system, EC 3.6.3.21
   ATP [cytosol] + H2O [cytosol] + L-Glutamate [extracellular space] -> ADP [cytosol] + L-Glutamate [cytosol] + H+ [cytosol] + Phosphate [cytosol]
   Genes: TRESU_RS07765 and TRESU_RS07770

20. Glucan transport via ATP transporter
   ATP [cytosol] + H2O [cytosol] + Beta-1,3/1,4-glucan (Barley, n=6, Glc beta1->3,4 Glc) [extracellular space] -> ADP [cytosol] + H+ [cytosol] + Phosphate [cytosol] + Beta-1,3/1,4-glucan (Barley, n=6, Glc beta1->3,4 Glc) [cytosol]

21. Glucan transport via ATP transporter
   ATP [cytosol] + H2O [cytosol] + Beta-1,3/1,4-glucan (Barley, n=4, Glc beta1->3,4 Glc) [extracellular space] -> ADP [cytosol] + H+ [cytosol] + Phosphate [cytosol] + Beta-1,3/1,4-glucan (Barley, n=4, Glc beta1->3,4 Glc) [cytosol]

22. Ydroxyphenylacetate transport in via proton symporter
   H+ [extracellular space] + 4-Hydroxyphenylacetate [extracellular space] <-> H+ [cytosol] + 4-Hydroxyphenylacetate [cytosol]

23. Indoleacetaldehyde transport  extracellular
   Indole 3 acetaldehyde [cytosol] <-> Indole 3 acetaldehyde [extracellular space]

24. L-isoleucine transport via ABC system
   ATP [cytosol] + H2O [cytosol] + L-Isoleucine [extracellular space] -> ADP [cytosol] + H+ [cytosol] + L-Isoleucine [cytosol] + Phosphate [cytosol]
   Genes: TRESU_RS12395 and TRESU_RS12400 and TRESU_RS12405 and TRESU_RS12410 and TRESU_RS12390

25. L isoleucine reversible transport via proton symport
   H+ [extracellular space] + L-Isoleucine [extracellular space] <-> H+ [cytosol] + L-Isoleucine [cytosol]
   Genes: TRESU_RS10695 and TRESU_RS10700

26. L-leucine transport via ABC system
   ATP [cytosol] + H2O [cytosol] + L-Leucine [extracellular space] -> ADP [cytosol] + H+ [cytosol] + L-Leucine [cytosol] + Phosphate [cytosol]
   Genes: TRESU_RS12395 and TRESU_RS12400 and TRESU_RS12405 and TRESU_RS12410 and TRESU_RS12390

27. L leucine reversible transport via proton symport
   H+ [extracellular space] + L-Leucine [extracellular space] <-> H+ [cytosol] + L-Leucine [cytosol]
   Genes: TRESU_RS10695 and TRESU_RS10700

28. Laminoribiose transport via ABC-transporter
   ATP [cytosol] + H2O [cytosol] + Laminaribiose [extracellular space] -> ADP [cytosol] + H+ [cytosol] + Phosphate [cytosol] + Laminaribiose [cytosol]

29. Malate HNa lactate antiporter
   L-Lactate [cytosol] + Sodium [cytosol] + 2 H+ [extracellular space] + L-Malate [extracellular space] -> 2 H+ [cytosol] + L-Malate [cytosol] + L-Lactate [extracellular space] + Sodium [extracellular space]
   Genes: TRESU_RS02365

30. Maltose transport via ABC system, EC 3.6.3.19
   ATP [cytosol] + H2O [cytosol] + Maltose [extracellular space] -> ADP [cytosol] + H+ [cytosol] + Maltose [cytosol] + Phosphate [cytosol]

31. L-methionine transport via ABC system
   ATP [cytosol] + H2O [cytosol] + L-Methionine [extracellular space] -> ADP [cytosol] + H+ [cytosol] + L-Methionine [cytosol] + Phosphate [cytosol]
   Genes: TRESU_RS12800 and TRESU_RS12805 and TRESU_RS12905

32. Magnesium transport via ABC system, EC 3.6.3.2
   ATP [cytosol] + H2O [cytosol] + Magnesium [extracellular space] -> ADP [cytosol] + H+ [cytosol] + Magnesium [cytosol] + Phosphate [cytosol]
   Genes: TRESU_RS01475

33. Magnesium transport in/out via permease (no H+)
   Magnesium [extracellular space] -> Magnesium [cytosol]
   Genes: WP_081454747.1

34. Manganese transport via ABC system, EC 3.6.3.35
   ATP [cytosol] + H2O [cytosol] + Mn2+ [extracellular space] -> ADP [cytosol] + H+ [cytosol] + Mn2+ [cytosol] + Phosphate [cytosol]
   Genes: TRESU_RS01625

35. Nickel transport via ABC system, EC 3.6.3.24
   ATP [cytosol] + H2O [cytosol] + Nickel [extracellular space] -> ADP [cytosol] + H+ [cytosol] + Nickel [cytosol] + Phosphate [cytosol]

36. O-antigen unit (O5) translocase
   H+ [periplasm] + Undecaprenyl diphosphate galactose-rhamnose-mannose-abequose-acetyl [cytosol] -> H+ [cytosol] + Undecaprenyl diphosphate galactose-rhamnose-mannose-abequose-acetyl [periplasm]

37. O-antigen unit (O5) translocase
   Undecaprenyl diphosphate galactose-rhamnose-mannose-abequose-acetyl [periplasm] -> Undecaprenyl diphosphate galactose-rhamnose-mannose-abequose-acetyl [extracellular space]

38. Octadecanoate transport via proton symport
   H+ [periplasm] + Octadecanoate (n-C18:0) [periplasm] -> H+ [cytosol] + Octadecanoate (n-C18:0) [cytosol]

39. PACt2r
   H+ [extracellular space] + Phenylacetic acid [extracellular space] <-> H+ [cytosol] + Phenylacetic acid [cytosol]

40. Pdima translocase
   Phthiocerol dimycocerosate A (Mtb) [cytosol] -> Phthiocerol dimycocerosate A (Mtb) [extracellular space]

41. Phosphate transport via ABC system, EC 3.6.3.27
   ATP [cytosol] + H2O [cytosol] + Phosphate [extracellular space] -> ADP [cytosol] + H+ [cytosol] + 2 Phosphate [cytosol]
   Genes: pstB

42. Phosphate transport in/out via three Na+ symporter
   3 Sodium [extracellular space] + Phosphate [extracellular space] -> 3 Sodium [cytosol] + Phosphate [cytosol]
   Genes: TRESU_RS10535

43. Putrescine transport via ABC system, EC 3.6.3.31
   ATP [cytosol] + H2O [cytosol] + Putrescine [extracellular space] -> ADP [cytosol] + H+ [cytosol] + Phosphate [cytosol] + Putrescine [cytosol]
   Genes: TRESU_RS10260 and TRESU_RS10705 and TRESU_RS10710 and TRESU_RS10715

44. Raffinose transport in via proton symport
   H+ [extracellular space] + Raffinose [extracellular space] -> H+ [cytosol] + Raffinose [cytosol]

45. D-ribose transport via ABC system, EC 3.6.3.17
   ATP [cytosol] + H2O [cytosol] + D-Ribose [extracellular space] -> ADP [cytosol] + H+ [cytosol] + Phosphate [cytosol] + D-Ribose [cytosol]
   Genes: TRESU_RS11975 and TRESU_RS11980 and TRESU_RS11985 and TRESU_RS11990

46. SKMt2
   H+ [extracellular space] + Shikimate [extracellular space] <-> H+ [cytosol] + Shikimate [cytosol]

47. Sulfate transport in via proton symport
   H+ [extracellular space] + Sulfate [extracellular space] -> H+ [cytosol] + Sulfate [cytosol]
   Genes: TRESU_RS10845

48. Spermidine transport via ABC system, EC 3.6.3.31
   ATP [cytosol] + H2O [cytosol] + Spermidine [extracellular space] -> ADP [cytosol] + H+ [cytosol] + Phosphate [cytosol] + Spermidine [cytosol]
   Genes: TRESU_RS10260 and TRESU_RS10705 and TRESU_RS10710 and TRESU_RS10715

49. Sulfur diffusion
   Sulfur [extracellular space] <-> Sulfur [cytosol]
   Genes: none (spontaneous)

50. L tryptophan reversible transport via proton symport
   H+ [extracellular space] + L-Tryptophan [extracellular space] <-> H+ [cytosol] + L-Tryptophan [cytosol]

51. Tetradecanoate transport via proton symport
   H+ [periplasm] + Tetradecanoate (n-C14:0) [periplasm] -> H+ [cytosol] + Tetradecanoate (n-C14:0) [cytosol]

52. Uracil transport in via proton symport
   H+ [extracellular space] + Uracil [extracellular space] -> H+ [cytosol] + Uracil [cytosol]
   Genes: TRESU_RS02370

53. L-valine transport via ABC system
   ATP [cytosol] + H2O [cytosol] + L-Valine [extracellular space] -> ADP [cytosol] + H+ [cytosol] + Phosphate [cytosol] + L-Valine [cytosol]
   Genes: TRESU_RS12395 and TRESU_RS12400 and TRESU_RS12405 and TRESU_RS12410 and TRESU_RS12390

54. L valine reversible transport via proton symport
   H+ [extracellular space] + L-Valine [extracellular space] <-> H+ [cytosol] + L-Valine [cytosol]
   Genes: TRESU_RS10695 and TRESU_RS10700

55. Xylotriose ABC transport
   ATP [cytosol] + H2O [cytosol] + Xylotriose [extracellular space] -> ADP [cytosol] + H+ [cytosol] + Phosphate [cytosol] + Xylotriose [cytosol]

56. D-xylose transport via ABC system
   ATP [cytosol] + H2O [cytosol] + D-Xylose [extracellular space] -> ADP [cytosol] + H+ [cytosol] + Phosphate [cytosol] + D-Xylose [cytosol]
   Genes: (TRESU_RS01165 and mmsB and mmsA) or (TRESU_RS00715 and TRESU_RS00720 and TRESU_RS00730 and TRESU_RS00735)

57. Oligo-xylan ABC transport
   ATP [cytosol] + H2O [cytosol] + Xylan (4 backbone units, 1 glcur side chain) [extracellular space] -> ADP [cytosol] + H+ [cytosol] + Phosphate [cytosol] + Xylan (4 backbone units, 1 glcur side chain) [cytosol]
   Genes: TRESU_RS00715 and TRESU_RS00720 and TRESU_RS00730 and TRESU_RS00735

58. Xylobiose ABC transport
   ATP [cytosol] + H2O [cytosol] + Xylobiose [extracellular space] -> ADP [cytosol] + H+ [cytosol] + Phosphate [cytosol] + Xylobiose [cytosol]

59. Zinc transport via ABC system, EC 3.6.3.5
   ATP [cytosol] + H2O [cytosol] + Zinc [extracellular space] -> ADP [cytosol] + H+ [cytosol] + Phosphate [cytosol] + Zinc [cytosol]
   Genes: TRESU_RS01625

Genes: TRESU_RS12395, TRESU_RS12400, TRESU_RS12405, TRESU_RS12410, TRESU_RS12390, TRESU_RS00260, TRESU_RS10230, TRESU_RS10235, WP_081454768.1, TRESU_RS06605, TRESU_RS06610, TRESU_RS11920, cytX, TRESU_RS11540, ychF, TRESU_RS04220, feoB, TRESU_RS02480, TRESU_RS02065, ptsP, TRESU_RS11570, TRESU_RS06960, TRESU_RS06965, WP_013701549.1, TRESU_RS02255, TRESU_RS02260, TRESU_RS02265, TRESU_RS10410, TRESU_RS10420, TRESU_RS10425, WP_041612401.1, TRESU_RS07765, TRESU_RS07770, TRESU_RS10695, TRESU_RS10700, TRESU_RS02365, TRESU_RS12800, TRESU_RS12805, TRESU_RS12905, TRESU_RS01475, WP_081454747.1, TRESU_RS01625, pstB, TRESU_RS10535, TRESU_RS10260, TRESU_RS10705, TRESU_RS10710, TRESU_RS10715, TRESU_RS11975, TRESU_RS11980, TRESU_RS11985, TRESU_RS11990, TRESU_RS10845, TRESU_RS02370, TRESU_RS01165, mmsB, mmsA, TRESU_RS00715, TRESU_RS00720, TRESU_RS00730, TRESU_RS00735